One subsystem of Tropheryma_whipplei_TW08/27_SEED_model (emmamglass/reconstructor), a genome-scale metabolic model of Tropheryma whipplei TW08/27: 8 reactions and 8 genes.
The model file names no subsystems; reactions are grouped by the subsystem or pathway that their identifiers have in BiGG, VMH, KEGG or MetaCyc, so a group may be only a fragment of its pathway.

- Glyceraldehyde3-phosphate + Sedoheptulose7-phosphate <-> D-fructose-6-phosphate + D-Erythrose4-phosphate in the cytosol_0. sedoheptulose 7 phosphate D glyceraldehyde 3 phosphate glyceronetransferase (EC 2.2.1.2), encoded by fig|218496.4.peg.497.
- Glyceraldehyde3-phosphate + Sedoheptulose7-phosphate <-> ribose-5-phosphate + D-Xylulose5-phosphate in the cytosol_0. Sedoheptulose 7 phosphate D glyceraldehyde 3 phosphate glycolaldehyde transferase (EC 2.2.1.1), encoded by fig|218496.4.peg.498.
- ATP + ribose-5-phosphate <-> AMP + H+ + PRPP in the cytosol_0. ATP D ribose 5 phosphate diphosphotransferase (EC 2.7.6.1), encoded by fig|218496.4.peg.718.
- D-Ribulose5-phosphate <-> D-Xylulose5-phosphate in the cytosol_0. D-Ribulose-5-phosphate 3-epimerase (EC 5.1.3.1), encoded by fig|218496.4.peg.479 or fig|218496.4.peg.38.
- NADP + beta-D-Glucose 6-phosphate <-> NADPH + H+ + 6-phospho-D-glucono-1-5-lactone in the cytosol_0. beta-D-Glucose-6-phosphate:NADP+ 1-oxoreductase (EC 1.1.1.49), encoded by fig|218496.4.peg.495.
- H2O + 6-phospho-D-glucono-1-5-lactone -> H+ + 6-Phospho-D-gluconate in the cytosol_0. 6-Phospho-D-glucono-1,5-lactone lactonohydrolase (EC 3.1.1.31), encoded by fig|218496.4.peg.532.
- NADP + 6-Phospho-D-gluconate -> NADPH + CO2 + D-Ribulose5-phosphate in the cytosol_0. 6-Phospho-D-gluconate:NADP+ 2-oxidoreductase (decarboxylating) (EC 1.1.1.351, 1.1.1.44), encoded by fig|218496.4.peg.332.
- D-Ribulose5-phosphate -> ribose-5-phosphate in the cytosol_0. D ribose 5 phosphate aldose ketose isomerase (EC 5.3.1.6), encoded by unknown gene.

Subsystem: Pentose phosphate pathway